Pathway: EGFR tyrosine kinase inhibitor resistance - Canis lupus dingo (dingo)
KEGG pathway clud01521
Organism: Canis lupus dingo (dingo) (Eukaryotes > Animals > Mammals > Carnivora)
Genes are placed on KEGG's reference pathway by orthology. The organism may not use every step.
Class: Human Diseases > Drug resistance: antineoplastic

EGFR is a tyrosine kinase that participates in the regulation of cellular homeostasis. EGFR also serves as a stimulus for cancer growth. EGFR gene mutations and protein overexpression, both of which activate down- stream pathways, are associated with cancers, especially lung cancer. Several tyrosine kinase inhibitor (TKI) therapies against EGFR are currently administered and are initially effective in cancer patients who have EGFR mutations or aberrant activation of EGFR. However, the development of TKI resistance is common and results in the recurrence of tumors. Studies over the last decade have identified mechanisms that drive resistance to EGFR TKI treatment. Most outstanding mechanisms are: the secondary EGFR mutation (T790M), activation of alternative pathways (c-Met, HGF, AXL), aberrance of the downstream pathways (K-RAS mutations, loss of PTEN), impairment of the EGFR-TKIs-mediated apoptosis pathway (BCL2-like 11/BIM deletion polymorphism), histologic transformation, etc.

[Interactions and regulation (reference wiring, genes placed by orthology)]
- EGF activates 112661500 [EGFR], the complex of ERBB2 + 112661500 [EGFR] and the complex of 112661500 [EGFR] + ERBB3.
- The complex of ERBB2 + 112661500 [EGFR] activates JAK1/JAK2, SRC, GAB1, PLCG1/PLCG2 and SHC1 group (SHC1, SHC2, SHC3, SHC4).
- SRC activates STAT3 by phosphorylation.
- JAK1/JAK2 activates STAT3 by phosphorylation.
- STAT3 binds STAT3.
- GAB1 activates PIK3CD group (PIK3CD, PIK3CB, PIK3CA, PIK3R3, PIK3R1, PIK3R2).
- PIK3CD group activates Phosphatidylinositol-3,4,5-trisphosphate.
- Phosphatidylinositol-3,4,5-trisphosphate activates AKT2/AKT3/AKT1.
- AKT2/AKT3/AKT1 activates MTOR by phosphorylation.
- AKT2/AKT3/AKT1 inhibits BAD, GSK3B and FOXO3 by phosphorylation.
- FOXO3 induces expression of BCL2L11.
- MTOR activates RPS6KB1/RPS6KB2 by phosphorylation.
- MTOR inhibits EIF4EBP1 by phosphorylation.
- RPS6KB1/RPS6KB2 activates RPS6 group (RPS6, 112645871 [RP-S6e], 112647577 [RP-S6e], 112654846 [RP-S6e], 112666468 [RP-S6e], 112677796 [RP-S6e], 118351175 [RP-S6e], 118354148 [RP-S6e]).
- EIF4EBP1 inhibits EIF4E group (EIF4E, EIF4E1B, EIF4E2, 112656570 [EIF4E], 125754673 [EIF4E]).
- SHC1 group activates GRB2.
- GRB2 activates SOS2/SOS1.
- SOS2/SOS1 activates HRAS/KRAS/NRAS.
- HRAS/KRAS/NRAS activates BRAF/RAF1/ARAF.
- BRAF/RAF1/ARAF activates MAP2K1/MAP2K2 by phosphorylation.
- MAP2K1/MAP2K2 activates MAPK3/MAPK1/112669083 [ERK] by phosphorylation.
- MAPK3/MAPK1/112669083 [ERK] inhibits BCL2L11 by phosphorylation.
- BCL2L11 activates BAX.
- BCL2L11 inhibits BCL2L1 and BCL2.
- BCL2L1 inhibits BAX.
- BCL2 inhibits BAX.
- PLCG1/PLCG2 activates Diacylglycerol.
- Diacylglycerol activates PRKCA/PRKCB/PRKCG.
- PRKCA/PRKCB/PRKCG indirectly activates BRAF/RAF1/ARAF.
- 112661500 [EGFR] activates JAK1/JAK2, SRC, GAB1, PLCG1/PLCG2 and SHC1 group.
- The complex of 112661500 [EGFR] + ERBB3 activates JAK1/JAK2, SRC, GAB1, PLCG1/PLCG2 and SHC1 group.
- TGFA activates 112661500 [EGFR], the complex of ERBB2 + 112661500 [EGFR] and the complex of 112661500 [EGFR] + ERBB3.
- Gefitinib (JP19/USAN/INN) inhibits 112661500 [EGFR] (this link is lost in the disease state).
- Erlotinib (INN) inhibits 112661500 [EGFR] (this link is lost in the disease state).
- NRG1/NRG2 activates the complex of 112661500 [EGFR] + ERBB3 and the complex of ERBB3 + ERBB2.
- The complex of ERBB3 + ERBB2 activates JAK1/JAK2, SRC, GAB1, PLCG1/PLCG2 and SHC1 group.
- PTEN inhibits Phosphatidylinositol-3,4,5-trisphosphate (this link is lost in the disease state).
- HGF activates the complex of MET + ERBB3 and MET.
- MET activates ERBB3 by phosphorylation.
- MET activates JAK1/JAK2, SRC, GAB1, PLCG1/PLCG2 and SHC1 group.
- The complex of MET + ERBB3 activates JAK1/JAK2, SRC, GAB1, PLCG1/PLCG2 and SHC1 group.
- IGF1 activates IGF1R.
- IGF1R activates JAK1/JAK2, SRC, GAB1, PLCG1/PLCG2 and SHC1 group.
- VEGFA activates KDR.
- KDR activates JAK1/JAK2, SRC, GAB1, PLCG1/PLCG2 and SHC1 group.
- PDGFA group (PDGFA, PDGFB, PDGFC, PDGFD) activates PDGFRA/PDGFRB.
- PDGFRA/PDGFRB activates JAK1/JAK2, SRC, GAB1, PLCG1/PLCG2 and SHC1 group.
- NF1 inhibits HRAS/KRAS/NRAS (this link is lost in the disease state).
- FGF2 activates FGFR2/FGFR3.
- FGFR2/FGFR3 activates JAK1/JAK2, SRC, GAB1, PLCG1/PLCG2 and SHC1 group.
- GAS6 activates AXL.
- AXL activates JAK1/JAK2, SRC, GAB1, PLCG1/PLCG2 and SHC1 group.
- IL6 activates IL6R.
- IL6R activates JAK1/JAK2, SRC, GAB1, PLCG1/PLCG2 and SHC1 group.

[Genes]
- PIK3CD (112646871): phosphatidylinositol 4,5-bisphosphate 3-kinase catalytic subunit delta isoform isoform X5 [K00922; EC 2.7.1.153]
- PIK3CB (112661215): phosphatidylinositol 4,5-bisphosphate 3-kinase catalytic subunit beta isoform [K00922; EC 2.7.1.153]
- PIK3CA (112662621): phosphatidylinositol 4,5-bisphosphate 3-kinase catalytic subunit alpha isoform [K00922; EC 2.7.1.153]
- PTEN (112656209): phosphatidylinositol 3,4,5-trisphosphate 3-phosphatase and dual-specificity protein phosphatase PTEN isoform X3 [K01110; EC 3.1.3.16, 3.1.3.48, 3.1.3.67]
- PLCG1 (112673956): 1-phosphatidylinositol 4,5-bisphosphate phosphodiesterase gamma-1 isoform X3 [K01116; EC 3.1.4.11]
- BAD (112659359): bcl2-associated agonist of cell death [K02158]
- BAX (112645177): apoptosis regulator BAX [K02159]
- BCL2 (112644027): apoptosis regulator Bcl-2 isoform X2 [K02161]
- PIK3R3 (112642563): phosphatidylinositol 3-kinase regulatory subunit gamma isoform X1 [K02649]
- PIK3R1 (112660199): phosphatidylinositol 3-kinase regulatory subunit alpha isoform X1 [K02649]
- PIK3R2 (112666735): phosphatidylinositol 3-kinase regulatory subunit beta [K02649]
- PRKCA (112652873): protein kinase C alpha type isoform X1 [K02677; EC 2.7.11.13]
- HRAS (112663536): GTPase HRas isoform X1 [K02833]
- 112645871: small subunit ribosomal protein S6e [K02991]
- 112647577: small subunit ribosomal protein S6e [K02991]
- RPS6 (112650443): 40S ribosomal protein S6 isoform X1 [K02991]
- 112654846: small subunit ribosomal protein S6e [K02991]
- 112666468: small subunit ribosomal protein S6e [K02991]
- 112677796: small subunit ribosomal protein S6e [K02991]
- 118351175: small subunit ribosomal protein S6e [K02991]
- 118354148: small subunit ribosomal protein S6e [K02991]
- GSK3B (112677588): glycogen synthase kinase-3 beta isoform X3 [K03083; EC 2.7.11.26]
- SOS2 (112657995): son of sevenless homolog 2 isoform X1 [K03099]
- SOS1 (112664493): son of sevenless homolog 1 isoform X1 [K03099]
- EIF4E (112644896): eukaryotic translation initiation factor 4E isoform X1 [K03259]
- EIF4E1B (112651698): eukaryotic translation initiation factor 4E type 1B [K03259]
- 112656570: translation initiation factor 4E [K03259]
- EIF4E2 (112669908): eukaryotic translation initiation factor 4E type 2 isoform X1 [K03259]
- 125754673: translation initiation factor 4E [K03259]
- EGF (112671646): pro-epidermal growth factor isoform X1 [K04357]
- PDGFA (112640154): platelet-derived growth factor subunit A isoform X4 [K04359]
- 112661500: epidermal growth factor receptor isoform X1 [K04361; EC 2.7.10.1]
- PDGFRA (112652233): platelet-derived growth factor receptor alpha isoform X1 [K04363; EC 2.7.10.1]
- GRB2 (112672798): growth factor receptor-bound protein 2 [K04364]
- BRAF (112650991): serine/threonine-protein kinase B-raf isoform X5 [K04365; EC 2.7.11.1]
- RAF1 (112661394): RAF proto-oncogene serine/threonine-protein kinase isoform X1 [K04366; EC 2.7.11.1]
- MAP2K1 (112675721): dual specificity mitogen-activated protein kinase kinase 1 [K04368; EC 2.7.12.2]
- MAP2K2 (112666294): dual specificity mitogen-activated protein kinase kinase 2 isoform X1 [K04369; EC 2.7.12.2]
- MAPK3 (112640050): mitogen-activated protein kinase 3 isoform X1 [K04371; EC 2.7.11.24]
- 112669083: mitogen-activated protein kinase 3-like [K04371; EC 2.7.11.24]
- MAPK1 (112677029): mitogen-activated protein kinase 1 [K04371; EC 2.7.11.24]
- JAK2 (112644815): tyrosine-protein kinase JAK2 isoform X2 [K04447; EC 2.7.10.2]
- AKT2 (112645463): RAC-beta serine/threonine-protein kinase isoform X1 [K04456; EC 2.7.11.1]
- AKT3 (112648737): RAC-gamma serine/threonine-protein kinase isoform X1 [K04456; EC 2.7.11.1]
- AKT1 (112658031): RAC-alpha serine/threonine-protein kinase [K04456; EC 2.7.11.1]
- BCL2L1 (112673768): bcl-2-like protein 1 [K04570]
- RPS6KB1 (112655510): ribosomal protein S6 kinase beta-1 isoform X1 [K04688; EC 2.7.11.1]
- RPS6KB2 (112659290): ribosomal protein S6 kinase beta-2 isoform X1 [K04688; EC 2.7.11.1]
- STAT3 (112654961): signal transducer and activator of transcription 3 isoform X1 [K04692]
- IL6R (112647724): interleukin-6 receptor subunit alpha isoform X1 [K05055]
- ERBB2 (112655065): receptor tyrosine-protein kinase erbB-2 isoform X1 [K05083; EC 2.7.10.1]
- ERBB3 (112678033): receptor tyrosine-protein kinase erbB-3 [K05084; EC 2.7.10.1]
- IGF1R (112653816): insulin-like growth factor 1 receptor isoform X1 [K05087; EC 2.7.10.1]
- PDGFRB (112651939): platelet-derived growth factor receptor beta isoform X1 [K05089; EC 2.7.10.1]
- FGFR2 (112672433): fibroblast growth factor receptor 2 isoform X1 [K05093; EC 2.7.10.1]
- FGFR3 (112653432): fibroblast growth factor receptor 3 isoform X2 [K05094; EC 2.7.10.1]
- KDR (112652118): LOW QUALITY PROTEIN: vascular endothelial growth factor receptor 2 [K05098; EC 2.7.10.1]
- MET (112670796): hepatocyte growth factor receptor isoform X3 [K05099; EC 2.7.10.1]
- AXL (112645428): tyrosine-protein kinase receptor UFO isoform X3 [K05115; EC 2.7.10.1]
- IL6 (112670562): interleukin-6 [K05405]
- VEGFA (112641644): vascular endothelial growth factor A [K05448]
- PDGFC (112654298): platelet-derived growth factor C isoform X1 [K05450]
- PDGFD (112671430): platelet-derived growth factor D isoform X1 [K05450]
- NRG1 (112644371): pro-neuregulin-1, membrane-bound isoform isoform X4 [K05455]
- NRG2 (112658920): pro-neuregulin-2, membrane-bound isoform isoform X3 [K05456]
- IGF1 (112654388): insulin-like growth factor I isoform X2 [K05459]
- HGF (112661349): hepatocyte growth factor isoform X1 [K05460]
- GAS6 (112656138): growth arrest-specific 6 [K05464]
- SRC (112673919): proto-oncogene tyrosine-protein kinase Src isoform X1 [K05704; EC 2.7.10.2]
- PLCG2 (112646723): 1-phosphatidylinositol 4,5-bisphosphate phosphodiesterase gamma-2 [K05859; EC 3.1.4.11]
- SHC1 (112648956): SHC-transforming protein 1 isoform X1 [K06279]
- MTOR (112678102): serine/threonine-protein kinase mTOR [K07203; EC 2.7.11.1]
- EIF4EBP1 (112648317): eukaryotic translation initiation factor 4E-binding protein 1 [K07205]
- KRAS (112665533): GTPase KRas isoform X1 [K07827]
- NRAS (112664166): GTPase NRas [K07828]
- NF1 (112677691): neurofibromin isoform X1 [K08052]
- TGFA (112674472): protransforming growth factor alpha [K08774]
- ARAF (112673245): serine/threonine-protein kinase A-Raf [K08845; EC 2.7.11.1]
- FOXO3 (112658587): forkhead box protein O3 [K09408]
- GAB1 (112669327): GRB2-associated-binding protein 1 isoform X1 [K09593]
- JAK1 (112647170): tyrosine-protein kinase JAK1 [K11217; EC 2.7.10.2]
- BCL2L11 (112664417): bcl-2-like protein 11 isoform X1 [K16341]
- PDGFB (112667672): platelet-derived growth factor subunit B isoform X1 [K17386]
- SHC2 (112666141): SHC-transforming protein 2 isoform X3 [K17447]
- SHC3 (112644865): SHC-transforming protein 3 [K17448]
- SHC4 (112675960): SHC-transforming protein 4 isoform X1 [K17449]
- FGF2 (112642713): fibroblast growth factor 2 isoform X2 [K18497]
- PRKCB (112640230): protein kinase C beta type isoform X1 [K19662; EC 2.7.11.13]
- PRKCG (112645036): protein kinase C gamma type [K19663; EC 2.7.11.13]
